Lipopolysaccharide biosynthesis in Caldilinea aerophila DSM 14535 = NBRC 104270
Subsystem of KBase model GCF_000281175.1, a genome-scale metabolic model of Caldilinea aerophila DSM 14535 = NBRC 104270. It holds 16 reactions and 2 genes.
The model file names no subsystems; reactions are grouped by the subsystem or pathway that their identifiers have in BiGG, VMH, KEGG or MetaCyc, so a group may be only a fragment of its pathway.

- CTP + KDO -> PPi + H+ + CMP-KDO in the cytosol. CTP:3-deoxy-D-manno-octulosonate cytidylyltransferase (EC 2.7.7.38), no gene assigned. KEGG R03351.
- CMP-KDO + KDO-lipid IV(A) -> CMP + H+ + kdo2-lipid iva in the cytosol. CMP-3-deoxy-D-manno-oct-2-ulosonate:(KDO)-lipid IVA 3-deoxy-D-manno-oct-2-ulosonate transferase (EC 2.4.99.13), no gene assigned. KEGG R06285.
- kdo2-lipid iva + Dodecanoyl-ACP -> Lauroyl-KDO2-lipid IV(A) + ACP in the cytosol. Endotoxin Synthesis (lauroyl transferase) (EC 2.3.1.-, 2.3.1.241), no gene assigned. KEGG R05146.
- Lauroyl-KDO2-lipid IV(A) + Myristoyl-ACP -> kdo2-lipid a + ACP in the cytosol. Endotoxin Synthesis (myristoyl transferase) (EC 2.3.1.-), no gene assigned. KEGG R05075.
- CMP-KDO + Lipid IV(A) -> CMP + H+ + KDO-lipid IV(A) in the cytosol. CMP-3-deoxy-D-manno-oct-2-ulosonate:lipid IVA 3-deoxy-D-manno-oct-2-ulosonate transferase (EC 2.4.99.12), no gene assigned. KEGG R04658.
- UDP-N-acetylglucosamine + H+ + HMA -> UDP-3-O-(beta-hydroxymyristoyl)-N-acetylglucosamine + ACP in the cytosol. (R)-3-Hydroxytetradecanoly-[acyl-carrier-protein]:UDP-N-acetyl-glucosamine 3-O-(3-hydroxytetradecanoyl)transferase (EC 2.3.1.129), no gene assigned. KEGG R04567.
- H2O + UDP-3-O-(beta-hydroxymyristoyl)-N-acetylglucosamine -> Acetate + UDP-3-O-(beta-hydroxymyristoyl)-D-glucosamine in the cytosol. UDP-3-O-[(3R)-3-hydroxymyristoyl]-N-acetylglucosamine amidohydrolase (EC 3.5.1.108), no gene assigned. KEGG R04587.
- UDP-3-O-(beta-hydroxymyristoyl)-D-glucosamine + HMA -> UDP-2,3-bis(3-hydroxytetradecanoyl)glucosamine + ACP in the cytosol. (3R)-3-hydroxymyristoyl-[acyl-carrier protein]:UDP-3-O-[(3R)-3-hydroxymyristoyl]-alpha-D-glucosamine N-acetyltransferase (EC 2.3.1.191), no gene assigned. KEGG R04550.
- H2O + UDP-2,3-bis(3-hydroxytetradecanoyl)glucosamine -> 2 H+ + UMP + Lipid X in the cytosol. UDP-2,3-bis[(3R)-3-hydroxymyristoyl]-alpha-D-glucosamine 2,3-bis[(3R)-3-hydroxymyristoyl]-beta-D-glucosaminyl 1-phosphate phosphohydrolase (EC 3.6.1.54), no gene assigned. KEGG R04549.
- UDP-2,3-bis(3-hydroxytetradecanoyl)glucosamine + Lipid X -> UDP + Lipid A disaccharide in the cytosol. UDP-2,3-bis(3-hydroxytetradecanoyl)glucosamine:2,3-bis-(3-hydroxytetradecanoyl)-alpha-D-glucosaminyl-1-phosphate 2,3-bis(3-hydroxytetradecanoyl)-glucosaminyltransferase (EC 2.4.1.182), no gene assigned. KEGG R04606.
- ATP + Lipid A disaccharide -> ADP + H+ + Lipid IV(A) in the cytosol. ATP:2,3,2',3'-tetrakis(3-hydroxytetradecanoyl)-D-glucosaminyl-beta-D-1,6-glucosaminyl-alpha-phosphate 4-O'-phosphotransferase (EC 2.7.1.130), no gene assigned. KEGG R04657.
- Sedoheptulose7-phosphate -> D-Glycero-D-manno-heptose7-phosphate in the cytosol. D-glycero-beta-D-manno-heptose-7-phosphate aldose-ketose-isomerase (EC 5.3.1.28), no gene assigned. KEGG R09768.
- ATP + D-Glycero-D-manno-heptose7-phosphate -> ADP + H+ + D-Glycero-D-manno-heptose1-7-bisphosphate in the cytosol. ATP:D-glycero-beta-D-manno-heptose 7-phosphate 1-phosphotransferase (EC 2.7.1.167), no gene assigned. KEGG R05646.
- H2O + D-Glycero-D-manno-heptose1-7-bisphosphate -> Phosphate + D-Glycero-D-manno-heptose1-phosphate in the cytosol. D-glycero-beta-D-manno-heptose 1,7-bisphosphate 7-phosphohydrolase (EC 3.1.3.82), encoded by CLDAP_RS18110 and CLDAP_RS18140. KEGG R05647.
- ATP + D-Glycero-D-manno-heptose1-phosphate -> PPi + ADP-D-glycero-D-manno-heptose in the cytosol. ATP:D-glycero-beta-D-manno-heptose 1-phosphate adenylyltransferase (EC 2.7.7.70), no gene assigned. KEGG R05644.
- ADP-D-glycero-D-manno-heptose -> ADP-L-glycero-D-manno-heptose in the cytosol. ADP-D-glycero-D-manno-heptose 6-epimerase (EC 5.1.3.20), no gene assigned. KEGG R05176.